KBase model GCF_000143845.1: Inorganic Ion Transport and Metabolism
Organism: Olsenella uli DSM 7084
6 reactions and 7 genes.
The model file names no subsystems; reactions are grouped by the subsystem or pathway that their identifiers have in BiGG, VMH, KEGG or MetaCyc, so a group may be only a fragment of its pathway.

1. Cadmium-translocating P-type ATPase, EC 3.6.3.3, 3.6.3.46, 3.A.3.-.-
   H2O [cytosol] + ATP [cytosol] + Cd2+ [cytosol] -> ADP [cytosol] + Phosphate [cytosol] + H+ [cytosol] + Cd2+ [extracellular space]
   Genes: OLSU_RS06720 and OLSU_RS06785 and OLSU_RS01875

2. iron (II) transport via ABC system
   H2O [cytosol] + ATP [cytosol] + Fe2+ [extracellular space] -> ADP [cytosol] + Phosphate [cytosol] + H+ [cytosol] + Fe2+ [cytosol]
   Genes: feoB [OLSU_RS06800] and feoB [OLSU_RS01660]

3. zinc transport via ABC system, EC 3.A.1.15.-, 7.2.2.s
   H2O [cytosol] + ATP [cytosol] + Zn2+ [extracellular space] -> ADP [cytosol] + Phosphate [cytosol] + Zn2+ [cytosol] + H+ [cytosol]
   Genes: OLSU_RS01435 and OLSU_RS01440 and OLSU_RS01445

4. ATP phosphohydrolase (ferric-ion-transporting), EC 3.6.3.30, 7.2.2.e
   H2O [cytosol] + ATP [cytosol] + fe3 [extracellular space] -> ADP [cytosol] + Phosphate [cytosol] + H+ [cytosol] + fe3 [cytosol]

5. Mercury (Hg+2) ABC transporter
   H2O [cytosol] + ATP [cytosol] + Hg2+ [cytosol] -> ADP [cytosol] + Phosphate [cytosol] + H+ [cytosol] + Hg2+ [extracellular space]
   Genes: OLSU_RS06720 and OLSU_RS06785 and OLSU_RS01875

6. Hydrogen sulfide oxidation
   Sulfate + H+ -> 2 O2 + H2S  (cytosol)

Genes: OLSU_RS06720, OLSU_RS06785, OLSU_RS01875, feoB, OLSU_RS01435, OLSU_RS01440, OLSU_RS01445